One subsystem of 1138383.25 (emmamglass/ProbioticsAndWomensHealth), a genome-scale metabolic model of Mycobacterium paraintracellulare: 5 reactions and 8 genes.
The model file names no subsystems; reactions are grouped by the subsystem or pathway that their identifiers have in BiGG, VMH, KEGG or MetaCyc, so a group may be only a fragment of its pathway.
The model names genes by KEGG entries, such as pcay:FRD00_09620. These are probably homologs, not this organism's own genes.

1. 3Alpha,7Alpha,24-Trihydroxy-5Beta-Cholestanoyl-Coa Hydro-Lyase [3Alpha,7Alpha-Dihydroxy-5Beta-Cholest-24-Enoyl-Coa-Forming], EC 4.2.1.107
   3alpha,7alpha-Dihydroxy-5beta-cholest-24-enoyl-CoA + H2O <=> 3alpha,7alpha,24-Trihydroxy-5beta-cholestanoyl-CoA  (cytosol)
   Genes: pcay:FRD00_09620

2. (24R,25R)-3alpha,7alpha,12alpha,24-tetrahydroxy-5beta-cholestanoyl-CoA hydro-lyase, EC 4.2.1.107
   (24R,25R)-3alpha,7alpha,12alpha,24-Tetrahydroxy-5beta-cholestan-26- oyl-CoA <=> 3alpha,7alpha,12alpha-Trihydroxy-5beta-cholest-24-enoyl-CoA + H2O  (cytosol)
   Genes: pcay:FRD00_09620

3. 3alpha,7alpha,12alpha,24-tetrahydroxy-5beta-cholestanoyl-CoA:NAD+ oxidoreductase, EC 1.1.1.35
   NAD + (24R,25R)-3alpha,7alpha,12alpha,24-Tetrahydroxy-5beta-cholestan-26- oyl-CoA <=> 3alpha,7alpha,12alpha-Trihydroxy-5beta-24-oxocholestanoyl-CoA + NADH + H+  (cytosol)
   Genes: pcay:FRD00_09620

4. 3alpha,7alpha-dihydroxy-5beta-cholestanoyl-CoA 25-epimerase, EC 5.1.99.4
   (25R)-3alpha,7alpha-Dihydroxy-5beta-cholestanoyl-CoA <=> (25S)-3alpha,7alpha-Dihydroxy-5beta-cholestanoyl-CoA  (cytosol)
   Genes: mit:OCO_37680 or chl:Chy400_0632 or mchi:AN480_07035 or mid:MIP_00237 or mit:OCO_08410 or thu:AC731_008135 or psuu:Psuf_000870

5. 3alpha,7alpha,12alpha-trihydroxy-5beta-cholestan-26-oyl-CoA25-epimerase, EC 5.1.99.4
   (25R)-3alpha,7alpha,12alpha-Trihydroxy-5beta-cholestan-26-oyl-CoA <=> (25S)-3alpha,7alpha,12alpha-Trihydroxy-5beta-cholestan-26-oyl-CoA  (cytosol)
   Genes: mit:OCO_37680 or chl:Chy400_0632 or mchi:AN480_07035 or mid:MIP_00237 or mit:OCO_08410 or thu:AC731_008135 or psuu:Psuf_000870

Genes: pcay:FRD00_09620, mit:OCO_37680, chl:Chy400_0632, mchi:AN480_07035, mid:MIP_00237, mit:OCO_08410, thu:AC731_008135, psuu:Psuf_000870

Subsystem: Primary bile acid biosynthesis